One subsystem of P3_C9 (Mvgnu/glyclact), a genome-scale metabolic model of an organism or community that the file does not name: 5 reactions and 4 genes.
The model file names no subsystems; reactions are grouped by the subsystem or pathway that their identifiers have in BiGG, VMH, KEGG or MetaCyc, so a group may be only a fragment of its pathway.

1. Homogentisateoxygen 1 2 oxidoreductase  decyclizing, EC 1.13.11.5
   Homogentisate + O2 -> 4 Maleylacetoacetate + H+  (cytosol)

2. Maleylacetoacetate isomerase, EC 5.2.1.2
   4 Maleylacetoacetate -> 4 Fumarylacetoacetate  (cytosol)
   Genes: ANFKBPLA_00938 or ANFKBPLA_01506 or ANFKBPLA_01585

3. Fumarylacetoacetase, EC 3.7.1.2
   4 Fumarylacetoacetate + H2O -> Acetoacetate + Fumarate + H+  (cytosol)

4. 2-hydroxyhepta-2,4-diene-1,7-dioate isomerase
   2-Hydroxyhepta-2-4-dienedioate <-> 2-Oxohept-3-ene-1,7-dioate  (cytosol)
   Genes: ANFKBPLA_01932

5. 2-oxo-hept-3-ene-1,7-dioate hydratase, EC 4.2.1.-
   2-Oxohept-3-ene-1,7-dioate + H2O -> 2,4-Dihydroxyhept-2-enedioate  (cytosol)

Subsystem: Tyrosine metabolism